AGORA2 Streptococcus pneumoniae GA05248: Terpenoid backbone biosynthesis
Organism: Streptococcus pneumoniae GA05248
9 reactions and 1 gene.

1. 1-deoxy-D-xylulose 5-phosphate synthase (DXPS), EC 4.1.3.37
   Glyceraldehyde 3-phosphate + proton + Pyruvate → Carbon dioxide + 1-deoxy-D-xylulose 5-phosphate  (cytosol)

2. 1-deoxy-D-xylulose reductoisomerase (DXPRIi), EC 1.1.1.267
   1-deoxy-D-xylulose 5-phosphate + proton + Nicotinamide adenine dinucleotide phosphate - reduced → 2-C-methyl-D-erythritol 4-phosphate + Nicotinamide adenine dinucleotide phosphate  (cytosol)

3. 2-C-methyl-D-erythritol 4-phosphate cytidylyltransferase (MEPCT), EC 2.7.7.60
   2-C-methyl-D-erythritol 4-phosphate + CTP + proton → 4-(cytidine 5-diphospho)-2-C-methyl-D-erythritol + Diphosphate  (cytosol)
   Genes: CN49_RS08040

4. 4-(cytidine 5-diphospho)-2-C-methyl-D-erythritol kinase (CDPMEK), EC 2.7.1.148
   4-(cytidine 5-diphospho)-2-C-methyl-D-erythritol + ATP → 2-phospho-4-(cytidine 5-diphospho)-2-C-methyl-D-erythritol + ADP + proton  (cytosol)

5. 2-C-methyl-D-erythritol 2,4-cyclodiphosphate synthase (MECDPS), EC 4.6.1.12
   2-phospho-4-(cytidine 5-diphospho)-2-C-methyl-D-erythritol → 2-C-methyl-D-erythritol 2,4-cyclodiphosphate + CMP  (cytosol)

6. 2C-methyl-D-erythritol 2,4 cyclodiphosphate dehydratase (MECDPDH2), EC 1.17.7.1
   2-C-methyl-D-erythritol 2,4-cyclodiphosphate + Nicotinamide adenine dinucleotide - reduced → 1-hydroxy-2-methyl-2-(E)-butenyl 4-diphosphate + Water + Nicotinamide adenine dinucleotide  (cytosol)

7. 1-hydroxy-2-methyl-2-(E)-butenyl 4-diphosphate reductase (dmpp) (DMPPS), EC 1.17.1.2
   1-hydroxy-2-methyl-2-(E)-butenyl 4-diphosphate + proton + Nicotinamide adenine dinucleotide - reduced → Dimethylallyl diphosphate + Water + Nicotinamide adenine dinucleotide  (cytosol)

8. prenyl transferase (PREN), EC 2.5.1.30
   Farnesyl diphosphate + 4 Isopentenyl diphosphate → all-trans-Heptaprenyl diphosphate + 4 Diphosphate  (cytosol)

9. all-trans-Heptaprenyltransferase (HETT), EC 2.5.1.90
   all-trans-Heptaprenyl diphosphate + Isopentenyl diphosphate → all-trans-Octaprenyl diphosphate + Diphosphate  (cytosol)